Lysine biosynthesis in Staphylococcus aureus subsp. aureus MSHR1132
Subsystem of Path2Models BMID000000141448, a genome-scale metabolic model of Staphylococcus aureus subsp. aureus MSHR1132. It holds 14 reactions and 15 genes.
The model assigns no subsystems; reactions are grouped by the KEGG pathway of their KEGG reaction, so a group may be only a fragment of its pathway. Arrows are two-way because the pipeline did not curate directions.

reaction | equation | compartment | EC | gene rule | PMID
ATP:L-aspartate 4-phosphotransferase | ATP + L-aspartate(1-) <=> 4-phosphonato-L-aspartic acid(2-) + ADP | intracellular | 2.7.2.4 | SAMSHR1132_RS06140 or SAMSHR1132_RS06470 | -
L-Aspartate-4-semialdehyde:NADP+ oxidoreductase (phosphorylating) | H(+) + 4-phosphonato-L-aspartic acid(2-) + NADPH <=> L-aspartate 4-semialdehyde + NADP(+) + phosphate | intracellular | 1.2.1.11 | SAMSHR1132_RS06475 | -
L-Homoserine:NAD+ oxidoreductase | H(+) + NADH(2-) + L-aspartate 4-semialdehyde <=> L-homoserine zwitterion + NAD(+) | intracellular | 1.1.1.3 | SAMSHR1132_RS06145 | -
L-homoserine:NADP+ oxidoreductase | H(+) + L-aspartate 4-semialdehyde + NADPH <=> L-homoserine zwitterion + NADP(+) | intracellular | 1.1.1.3 | SAMSHR1132_RS06145 | -
2,3,4,5-Tetrahydrodipicolinate:NADP+ oxidoreductase | H(+) + NADPH + (S)-2,3-dihydrodipicolinate <=> (S)-2,3,4,5-tetrahydrodipicolinate(2-) + NADP(+) | intracellular | 1.3.1.26 | dapB | -
LysW-gamma-L-alpha-aminoadipate 6-semialdehyde:NADP+ 6-oxidoreductase (phosphorylating) | H(+) + LysW-gamma-L-alpha-aminoadipyl 6-phosphate + NADPH <=> 2 H(+) + LysW-gamma-L-alpha-aminoadipate 6-semialdehyde + NADP(+) + phosphate | intracellular | 1.2.1.- | qoxD | -
2,3,4,5-Tetrahydrodipicolinate:NAD+ oxidoreductase | H(+) + NADH(2-) + (S)-2,3-dihydrodipicolinate <=> (S)-2,3,4,5-tetrahydrodipicolinate(2-) + NAD(+) | intracellular | 1.3.1.26 | dapB | -
Acetyl-CoA:L-2,3,4,5-tetrahydrodipicolinate N2-acetyltransferase | H2O + acetyl-CoA(4-) + (S)-2,3,4,5-tetrahydrodipicolinate(2-) <=> CoA + (S)-2-acetamido-6-oxopimelate(2-) | intracellular | 2.3.1.89 | dapD | -
R04467 | (S)-2-acetamido-6-oxopimelate(2-) + L-glutamate <=> N-acetyl-LL-2,6-diaminopimelate(1-) + 2-oxoglutarate | intracellular | 2.6.1.- | SAMSHR1132_RS04710 | -
L-aspartate-4-semialdehyde hydro-lyase [adding pyruvate and cyclizing; (2S,4S)-4-hydroxy-2,3,4,5-tetrahydrodipicolinate-forming] | pyruvate + L-aspartate 4-semialdehyde <=> H(+) + H2O + (4S)-4-hydroxy-2,3,4,5-tetrahydro-(2S)-dipicolinate | intracellular | 4.3.3.-, 4.3.3.7 | dapA | -
UDP-N-acetylmuramoyl-L-alanyl-D-glutamyl-meso-2,6-diaminoheptanedioate:D-alanyl-D-alanine ligase(ADP-forming) | H(+) + UDP-N-acetylmuramoyl-L-alanyl-D-glutamyl-6-carboxy-L-lysyl-D-alanyl-D-alanine + ADP + phosphate <=> UDP-N-acetylmuramoyl-L-alanyl-D-gamma-glutamyl-meso-2,6-diaminoheptanedioate(4-) + ATP + D-alanyl-D-alanine | intracellular | 6.3.2.10, 6.3.2.15 | SAMSHR1132_RS10155 | -
N-Succinyl-LL-2,6-diaminoheptanedioate amidohydrolase | succinate(2-) + (2S,6S)-2,6-diaminopimelic acid dizwitterion <=> N-(3-carboxylatopropionyl)-LL-2,6-diaminopimelate(2-) + H2O | intracellular | 3.5.1.18 | sapep or SAMSHR1132_RS09830 | -
meso-2,6-diaminoheptanedioate carboxy-lyase (L-lysine-forming) | H(+) + meso-2,6-diaminopimelic acid dizwitterion <=> CO(2) + L-lysinium(1+) | intracellular | 4.1.1.20 | sbnH or lysA | -
2-Hydroxybutane-1,2,4-tricarboxylate hydro-lyase | H2O + but-1-ene-1,2,4-tricarboxylate <=> (2R)-homocitrate | intracellular | 4.2.1.114, 4.2.1.36, 4.2.1.79 | acnA | -

Genes: SAMSHR1132_RS06140, SAMSHR1132_RS06470, SAMSHR1132_RS06475, SAMSHR1132_RS06145, SAMSHR1132_RS10155, dapA, dapB, dapD, SAMSHR1132_RS04710, sapep, SAMSHR1132_RS09830, sbnH, lysA, acnA, qoxD